Nitrogen metabolism in Saccharomyces cerevisiae S288C
Subsystem of Model Exported from COBRA Toolbox (hongzhonglu/yeast_GEM_multi_omics_analysis), a genome-scale metabolic model of Saccharomyces cerevisiae S288C. It holds 6 reactions and 2 genes.

1. bicarbonate formation (r_1664)
   carbon dioxide + H2O <-> bicarbonate + H+  (cytoplasm)

2. bicarbonate formation (r_1665)
   carbon dioxide + H2O <-> bicarbonate + H+  (cytoplasm)

3. bicarbonate formation (r_1667)
   carbon dioxide + H2O <-> bicarbonate + H+  (cytoplasm)
   Genes: NCE103 [YNL036W]

4. bicarbonate formation (r_1668)
   carbon dioxide + H2O <-> bicarbonate + H+  (cytoplasm)

5. nitric oxide, NADH2:oxygen oxidoreductase (r_4254)
   NADH + 2 oxygen + 2 nitric oxide -> H+ + NAD + 2 nitrate  (cytoplasm)
   Genes: YHB1 [YGR234W]
   Note: added after new annotation (PR #142) | MetaNetX ID curated (PR #220) | KEGG ID curated (PR #220)

6. nitric oxide, NADPH2:oxygen oxidoreductase (r_4255)
   NADPH + 2 oxygen + 2 nitric oxide -> H+ + NADP(+) + 2 nitrate  (cytoplasm)
   Genes: YHB1 [YGR234W]
   Note: added after new annotation (PR #142)

Genes: NCE103, YHB1